AGORA2 Bacillus subtilis subsp subtilis 6051 HGW: Pentose phosphate pathway
Organism: Bacillus subtilis subsp subtilis 6051 HGW
26 reactions and 22 genes.

reaction | equation | compartment | EC | gene rule | PMID
DRBK: Deoxyribokinase | ATP + 2-deoxy-D-ribose -> 2-deoxy-D-ribose 5-phosphate(2-) + ADP + H+ | cytosol | 2.7.1.15 | BSU6051_RS18575 | -
DRPAr: 2-Deoxy-D-ribose-5-phosphate acetaldehyde-lyase | 2-deoxy-D-ribose 5-phosphate(2-) <-> Acetaldehyde + Glyceraldehyde 3-phosphate | cytosol | 4.1.2.4 | BSU6051_RS20335 | -
EDA_R: 2-dehydro-3-deoxy-D-gluconate-6-phosphate | 2-Dehydro-3-deoxy-D-gluconate 6-phosphate <-> Glyceraldehyde 3-phosphate + Pyruvate | cytosol | 4.1.2.14 | BSU6051_RS11545 and BSU6051_RS11545 | -
TALA: Transaldolase | Glyceraldehyde 3-phosphate + Sedoheptulose 7-phosphate <-> D-Erythrose 4-phosphate + D-Fructose 6-phosphate | cytosol | 2.2.1.2 | BSU6051_RS19170 | -
FBA3: Sedoheptulose 1,7-bisphosphate D-glyceraldehyde-3-phosphate-lyase | Sedoheptulose 1,7-bisphosphate <-> Dihydroxyacetone phosphate + D-Erythrose 4-phosphate | cytosol | 4.1.2.13 | BSU6051_RS19175 | -
TKT2: Transketolase | D-Erythrose 4-phosphate + D-xylulose 5-phosphate(2-) <-> D-Fructose 6-phosphate + Glyceraldehyde 3-phosphate | cytosol | 2.2.1.1 | BSU6051_RS09435 | -
TKT1: Transketolase | alpha-D-Ribose 5-phosphate + D-xylulose 5-phosphate(2-) <-> Glyceraldehyde 3-phosphate + Sedoheptulose 7-phosphate | cytosol | 2.2.1.1 | BSU6051_RS09435 | -
PFK_3: ATPSedoheptulose 7-phosphate 1-phosphotransferase | ATP + Sedoheptulose 7-phosphate -> ADP + H+ + Sedoheptulose 1,7-bisphosphate | cytosol | 2.7.1.11 | BSU6051_RS15055 | -
r0570: 2-Deoxy-D-Ribose 1-Phosphate 1, 5-Phosphomutase Ec:5.4.2.7 | 2-Deoxy-D-ribose 1-phosphate <-> 2-deoxy-D-ribose 5-phosphate(2-) | cytosol | 5.4.2.7 | BSU6051_RS12230 | -
G6PBDH: beta-D-Glucose-6-phosphateNADP+ 1-oxoreductase | beta-D-glucose 6-phosphate + NADP+ <-> 6-phospho-D-glucono-1,5-lactone + H+ + NADPH | cytosol | 1.1.1.49 | BSU6051_RS12410 | -
PGL: 6-Phosphogluconolactonase | 6-phospho-D-glucono-1,5-lactone + H2O -> 6-Phospho-D-gluconate + H+ | cytosol | 3.1.1.31 | BSU6051_RS06965 | -
GND: Phosphogluconate Dehydrogenase | 6-Phospho-D-gluconate + NADP+ -> CO2 + NADPH + D-ribulose 5-phosphate(2-) | cytosol | 1.1.1.351, 1.1.1.44 | BSU6051_RS13350 or BSU6051_RS12415 or BSU6051_RS20670 | -
RPE: Ribulose 5-Phosphate 3-Epimerase | D-ribulose 5-phosphate(2-) <-> D-xylulose 5-phosphate(2-) | cytosol | 5.1.3.1 | BSU6051_RS08370 | -
RPI: Ribose-5-Phosphate Isomerase | alpha-D-Ribose 5-phosphate <-> D-ribulose 5-phosphate(2-) | cytosol | 5.3.1.6 | BSU6051_RS19075 | -
GND2: phosphogluconate dehydrogenase, NAD-dependent | 6-Phospho-D-gluconate + NAD+ -> CO2 + NADH + D-ribulose 5-phosphate(2-) | cytosol | - | BSU6051_RS13350 or BSU6051_RS12415 or BSU6051_RS20670 | -
G6PDH2: glucose 6-phosphate dehydrogenase | D-Glucose 6-phosphate + NADP+ -> 6-phospho-D-glucono-1,5-lactone + H+ + NADPH | cytosol | - | BSU6051_RS12410 | -
GNOX: beta-D-Glucose:NAD+ 1-oxoreductase | beta D-glucose + NAD+ <-> Gluconolactone + H+ + NADH | cytosol | 1.1.1.47 | BSU6051_RS01650 or BSU6051_RS02210 | -
G15LACH: D-Glucono-1,5-lactone lactonohydrolase | Gluconolactone + H2O <-> D-gluconate + H+ | cytosol | 3.1.1.17 | BSU6051_RS17195 | -
GNK: gluconokinase | ATP + D-gluconate -> 6-Phospho-D-gluconate + ADP + H+ | cytosol | 2.7.1.12 | BSU6051_RS20660 | -
GNOXy: beta-D-Glucose:NADP+ 1-oxoreductase | beta D-glucose + NADP+ <-> Gluconolactone + H+ + NADPH | cytosol | 1.1.1.47 | BSU6051_RS02210 or BSU6051_RS01650 | -
PPM: Phosphopentomutase | alpha-D-Ribose 1-phosphate <-> alpha-D-Ribose 5-phosphate | cytosol | 5.4.2.-, 5.4.2.2, 5.4.2.7 | BSU6051_RS12230 | -
PRPPS: Phosphoribosylpyrophosphate Synthetase | ATP + alpha-D-Ribose 5-phosphate <-> AMP + H+ + 5-Phospho-alpha-D-ribose 1-diphosphate | cytosol | 2.7.6.1 | BSU6051_RS00310 | -
RBK: Ribokinase | ATP + D-ribose -> ADP + H+ + alpha-D-Ribose 5-phosphate | cytosol | 2.7.1.15 | BSU6051_RS18575 | -
RBK_D: D-Ribulokinase | ATP + D-ribulose -> ADP + H+ + D-ribulose 5-phosphate(2-) | cytosol | 2.7.1.47 | BSU6051_RS14860 | -
RBK_L1: L-ribulokinase (L-ribulose) | ATP + L-Ribulose -> ADP + H+ + L-Ribulose 5-phosphate | cytosol | 2.7.1.16 | BSU6051_RS14860 | -
XYLK: Xylulokinase | ATP + D-xylulose -> ADP + H+ + D-xylulose 5-phosphate(2-) | cytosol | 2.7.1.17 | BSU6051_RS09285 | -